One subsystem of SGB_010 (petemeng/metagenomics-best-practices), a genome-scale metabolic model of an organism or community that the file does not name: 9 reactions and 4 genes.

1. D-glucose-6-phosphate aldose-ketose-isomerase, EC 5.3.1.9
   D-glucose-6-phosphate <=> D-fructose-6-phosphate  (cytosol)
   Genes: SGB_010__k141_13350_10 or SGB_010__k141_731_19

2. L-glutamine:D-fructose-6-phosphate isomerase (deaminating), EC 2.6.1.16
   L-Glutamine + D-fructose-6-phosphate <=> L-Glutamate + D-Glucosamine phosphate  (cytosol)
   Genes: SGB_010__k141_30990_21

3. L-glutamine:D-fructose-6-phosphate isomerase (deaminating), EC 2.6.1.16
   L-Glutamine + 6-O-phosphonato-beta-D-fructofuranose <=> L-Glutamate + D-Glucosamine phosphate  (cytosol)
   Genes: SGB_010__k141_30990_21

4. D-Glucosamine 1-phosphate 1,6-phosphomutase, EC 5.4.2.10
   D-Glucosamine1-phosphate <=> D-Glucosamine phosphate  (cytosol)
   Genes: SGB_010__k141_13350_10

5. beta-D-Glucose 6-phosphate ketol-isomerase, EC 5.3.1.9
   beta-D-Glucose 6-phosphate <=> D-fructose-6-phosphate  (cytosol)
   Genes: SGB_010__k141_13350_10 or SGB_010__k141_731_19

6. alpha-D-Glucose 6-phosphate ketol-isomerase, EC 5.3.1.9
   D-glucose-6-phosphate <=> beta-D-Glucose 6-phosphate  (cytosol)
   Genes: SGB_010__k141_13350_10 or SGB_010__k141_731_19

7. Acetyl-CoA:D-glucosamine-1-phosphate N-acetyltransferase, EC 2.3.1.157
   Acetyl-CoA + D-Glucosamine1-phosphate => H+ + CoA + N-Acetyl-D-glucosamine1-phosphate  (cytosol)
   Genes: SGB_010__k141_13350_9

8. UTP:N-acetyl-alpha-D-glucosamine-1-phosphate uridylyltransferase, EC 2.7.7.23
   UTP + N-Acetyl-D-glucosamine1-phosphate <=> PPi + UDP-N-acetylglucosamine  (cytosol)
   Genes: SGB_010__k141_13350_9

9. alpha-D-Glucose 6-phosphate ketol-isomerase, EC 5.3.1.9
   6-O-phosphonato-alpha-D-glucopyranose <=> 6-O-phosphonato-beta-D-fructofuranose  (cytosol)
   Genes: SGB_010__k141_13350_10 or SGB_010__k141_731_19

Subsystem: UDP-N-acetyl-D-glucosamine biosynthesis I